A KEGG organism pathway
Organism: Staphylococcus aureus subsp. aureus HO 5096 0412 (MRSA) (Prokaryotes > Bacteria > Bacilli > Staphylococcus)
The steps and any description are KEGG's general ones. This genome's genes are matched to them by orthology.

Reactions:
  3-Oxo-OPC8-CoA => OPC6-CoA. OPC6-CoA + Acetyl-CoA <=> CoA + 3-Oxo-OPC8-CoA (R07891, EC 2.3.1.16). Catalysed by acetyl-CoA acyltransferase: fadA (SAEMRSA15_01890).
  3-Oxo-OPC6-CoA => OPC4-CoA. OPC4-CoA + Acetyl-CoA <=> CoA + 3-Oxo-OPC6-CoA (R07895, EC 2.3.1.16). Catalysed by acetyl-CoA acyltransferase: fadA.
  3-Oxo-OPC4-CoA => (+)-7-Isojasmonic acid CoA. (+)-7-Isojasmonic acid CoA + Acetyl-CoA <=> CoA + 3-Oxo-OPC4-CoA (R07899, EC 2.3.1.16). Catalysed by acetyl-CoA acyltransferase: fadA.

The pathway described above: alpha-Linolenic acid metabolism - Staphylococcus aureus subsp. aureus HO 5096 0412 (MRSA)
KEGG pathway sux00592
Class: Metabolism > Lipid metabolism
